Gut microbiome atlas model msp_0936c, a genome-scale metabolic model of Helicobacter winghamensis (metagenomic species pangenome msp_0936c): subsystems with one or two reactions
The model file names no subsystems; reactions are grouped by the subsystem or pathway that their identifiers have in BiGG, VMH, KEGG or MetaCyc, so a group may be only a fragment of its pathway.

1. Pyrophosphate phosphohydrolase, EC 3.6.1.1
   H2O + PPi => 2 Phosphate + 2 H+  (cytosol)
Subsystem: (aminomethyl)phosphonate degradation

1. Acetyl-CoA:orthophosphate acetyltransferase, EC 2.3.1.8
   Phosphate + Acetyl-CoA + H+ <=> CoA + Acetylphosphate  (cytosol)
2. ATP:acetate phosphotransferase, EC 2.7.2.1, 2.7.2.15
   ADP + Acetylphosphate => ATP + Acetate + H+  (cytosol)
Subsystem: Taurine and hypotaurine metabolism

1. Superoxide:superoxide oxidoreductase, EC 1.15.1.1
   2 O2- => O2 + H2O2  (cytosol)
Subsystem: superoxide radicals degradation

1. GTP 7,8-8,9-dihydrolase, EC 3.5.4.16
   H2O + GTP => Formate + H+ + 7,8-Dihydroneopterin 3'-triphosphate  (cytosol)
Subsystem: superpathway of chorismate metabolism

1. 3'-Phospho-5'-adenylyl sulfate 3'(2')-phosphohydrolase, EC 3.1.3.7
   H2O + 3-phosphoadenylylsulfate => Phosphate + H+ + APS  (cytosol)
2. thiosulfate:cyanide sulfurtranserase, EC 2.8.1.1
   Sulfite + Thiocyanate => HCN + H2S2O3  (cytosol)
Subsystem: Sulfur metabolism

1. O-Acetyl-L-homoserine acetate-lyase (adding methanethiol), EC 2.5.1.49, 4.2.99.10
   MTTL + O-Acetyl-L-homoserine => Acetate + L-Methionine + H+  (cytosol)
Subsystem: S-methyl-5-thio-alpha-D-ribose 1-phosphate degradation II

1. L-Phenylalanine:2-oxoglutarate aminotransferase, EC 2.6.1.1, 2.6.1.1, 2.6.1.9, 2.6.1.5, 2.6.1.57, 2.6.1.58, 2.6.1.9
   2-Oxoglutarate + L-Phenylalanine <=> L-Glutamate + Phenylpyruvate  (cytosol)
Subsystem: Phenylalanine metabolism

1. D-Fructose-1,6-bisphosphate 1-phosphohydrolase, EC 3.1.3.11
   H2O + D-fructose-1,6-bisphosphate => Phosphate + H+ + D-fructose-6-phosphate  (cytosol)
2. D-Fructose-1,6-bisphosphate D-glyceraldehyde-3-phosphate-lyase, EC 4.1.2.13
   D-fructose-1,6-bisphosphate <=> Glycerone-phosphate + Glyceraldehyde3-phosphate  (cytosol)
Subsystem: Methane metabolism

1. Propanoyl-CoA:(acceptor) 2,3-oxidoreductase, EC 1.3.99.3
   Acrylyl-CoA + FADH2 => FAD + Propionyl-CoA  (cytosol)
2. (R)-Pantoate:beta-alanine ligase (AMP-forming), EC 6.3.2.1
   ATP + beta-Alanine + Pantoate => PPi + AMP + PAN  (cytosol)
Subsystem: beta-Alanine metabolism

1. D-Fructose 6-phosphate:D-glyceraldehyde-3-phosphate glycolaldehyde, EC 2.2.1.1
   D-fructose-6-phosphate + Glyceraldehyde3-phosphate <=> D-Xylulose5-phosphate + D-Erythrose4-phosphate  (cytosol)
2. Sedoheptulose 1,7-bisphosphate D-glyceraldehyde-3-phosphate-lyase, EC 4.1.2.13
   Sedoheptulose 1,7-bisphosphate <=> Glycerone-phosphate + D-Erythrose4-phosphate  (cytosol)
Subsystem: Carbon fixation in photosynthetic organisms

1. 3-Fumarylpyruvate acylhydrolase, EC 3.7.1.5
   H2O + 3-Fumarylpyruvate => Pyruvate + H+ + Fumarate  (cytosol)
2. 4-Hydroxyphenylacetate:CoA ligase (AMP-forming), EC 6.2.1.30, 6.2.1.-
   ATP + CoA + H+ + 4-Hydroxyphenylacetate => PPi + AMP + 4-Hydroxyphenylacetyl-CoA  (cytosol)
Subsystem: Tyrosine metabolism

1. (S)-3-Hydroxy-3-methylglutaryl-CoA acetoacetate-lyase, EC 4.1.3.4
   HMG-CoA <=> Acetyl-CoA + Acetoacetate  (cytosol)
Subsystem: Synthesis and degradation of ketone bodies

1. UDPglucuronate 4-epimerase, EC 5.1.3.6
   UDPglucuronate <=> UDPgalacturonate  (cytosol)
Subsystem: Starch and sucrose metabolism

1. D-Arabinose-5-phosphate ketol-isomerase, EC 5.3.1.13
   D-Arabinose5-phosphate <=> D-Ribulose5-phosphate  (cytosol)
Subsystem: superpathway of (Kdo)2-lipid A biosynthesis

1. L-Aspartate-4-semialdehyde hydro-lyase (adding pyruvate and, EC 4.2.1.52
   Pyruvate + L-Aspartate4-semialdehyde => 2 H2O + H+ + Dihydrodipicolinate  (cytosol)
Subsystem: L-lysine biosynthesis I

1. dTTP:alpha-D-glucose-1-phosphate thymidylyltransferase, EC 2.7.7.24, 2.7.7.33
   Glucose-1-phosphate + TTP <=> PPi + dTDPglucose  (cytosol)
Subsystem: Streptomycin biosynthesis

1. glutarate-semialdehyde:NAD+ oxidoreductase, EC 1.2.1.20
   H2O + NAD + 5-Oxopentanoate => NADH + 2 H+ + Glutarate  (cytosol)
2. 5,10-Methylenetetrahydrofolate:glycine hydroxymethyltransferase, EC 2.1.2.1, 4.1.2.-
   Glycine + 4-Trimethylammoniobutanal <=> 3-Hydroxy-N6,N6,N6-trimethyl-L-lysine  (cytosol)
Subsystem: Lysine degradation

1. 3alpha,7alpha,12alpha-Trihydroxy-5beta-cholanate:NAD+, EC 1.1.1.159
   NADH + H+ + 3alpha,12alpha-Dihydroxy-7-oxo-5beta-cholanate => NAD + Cholate  (cytosol)
Subsystem: glycocholate metabolism (bacteria)

1. phenylacrylic acid decarboxylase, EC 4.1.1.-
   H+ + 4-Coumarate => CO2 + 4-Vinylphenol  (cytosol)
2. rxn02415, EC 4.1.1.-
   H+ + Caffeate => CO2 + 3,4-Dihydroxystyrene  (cytosol)
Subsystem: Phenylpropanoid biosynthesis

1. 3-Indoleacetonitrile aminohydrolase, EC 3.5.5.1
   2 H2O + 3-Indoleacetonitrile <=> NH3 + Indoleacetate  (cytosol)
2. Substrate,reduced-flaboprotein:oxygen oxidoreductase, EC 1.14.14.1
   O2 + Melatonin + Reduced flavoprotein <=> H2O + 6-Hydroxymelatonin + Oxidized flavoprotein  (cytosol)
Subsystem: Tryptophan metabolism

1. O3-Acetyl-L-serine acetate-lyase (adding hydrogen sulfide), EC 2.5.1.47
   O-Acetyl-L-serine + Selenide <=> Acetate + H+ + Selenocysteine  (cytosol)
Subsystem: superpathway of seleno-compound metabolism

1. D-threo-2,4-diaminopentanoate:NADP+ oxidoreductase(phosphorylating), EC 1.2.1.12, 1.4.1.12
   H2O + NADP + 2,4-Diaminopentanoate <=> NADPH + NH3 + H+ + 2-Amino-4-oxopentanoate  (cytosol)
Subsystem: D-Arginine and D-ornithine metabolism

1. (+)-limonene,NADH:oxygen oxidoreductase, EC 1.14.13.-
   NADH + O2 + H+ + (+)-Limonene => H2O + NAD + Limonene oxide  (cytosol)
Subsystem: Limonene and pinene degradation

1. rxn04285, EC 2.6.1.89
   2-Oxoglutarate + dTDP-3-amino-3,6-dideoxy-D-glucose => L-Glutamate + dTDP-3-oxo-6-deoxy-D-glucose  (cytosol)
2. rxn04288, EC 2.6.1.-
   2-Oxoglutarate + dTDP-3-amino-3,4,6-trideoxy-D-glucose => L-Glutamate + dTDP-3-oxo-4,6-dideoxy-D-glucose  (cytosol)
Subsystem: Polyketide sugar unit biosynthesis

1. sedoheptulose-7-phosphate:D-glyceraldehyde-3-phosphate, EC 2.2.1.1
   ribose-5-phosphate + Aminofructose 6-phosphate => Sedoheptulose7-phosphate + Iminoerythrose 4-phosphate  (cytosol)
Subsystem: Biosynthesis of ansamycins

1. rxn04480
   H+ + Pyridoxamine phosphate + dTDP 1-ester with (6R)-5,6-dihydro-4-hydroxy-6-methyl-5-oxo-2H-pyran <=> Pyridoxal phosphate + dTDP-3-amino-2,3,6-trideoxy-D-threo-hexopyranos-4-ulose  (cytosol)
Subsystem: Biosynthesis of vancomycin group antibiotics

1. aryl-ester hydrolase, EC 3.1.1.2
   Acetate + Quinol => H2O + 4-Hydroxyphenylacetate  (cytosol)
Subsystem: Bisphenol degradation

1. rxn04861, EC 1.14.14.1
   NADPH + O2 + H+ + Linoleate => H2O + NADP + 9(10)-EpOME  (cytosol)
2. rxn04862, EC 1.14.14.1
   NADPH + O2 + H+ + Linoleate => H2O + NADP + 12(13)-EpOME  (cytosol)
Subsystem: Linoleic acid metabolism

1. 5,6,7,8-tetrahydropteridine:NADH+ oxidoreductase, EC 1.5.1.34
   NAD + Tetrahydropteridine => NADH + H+ + Dihydropteridine  (cytosol)
2. 5,6,7,8-tetrahydropteridine:NADPH+ oxidoreductase, EC 1.5.1.34
   NADP + Tetrahydropteridine => NADPH + H+ + Dihydropteridine  (cytosol)
Subsystem: tetrahydropteridine recycling

1. Hydrogen:NAD+ oxidoreductase, EC 1.12.1.2
   NAD + H2 => NADH + H+  (cytosol)
Subsystem: hydrogen oxidation II (aerobic, NAD)

1. S-(5-deoxy-D-ribos-5-yl)-L-homocysteine homocysteine-lyase, EC 4.4.1.21
   S-Ribosylhomocysteine => Homocysteine + 4-5-dihydroxy-2-3-pentanedione  (cytosol)
Subsystem: S-adenosyl-L-methionine cycle I

1. hydrogen:NADP+ oxidoreductase, EC 1.12.1.2
   NADP + H2 => NADPH + H+  (cytosol)
Subsystem: hydrogen oxidation III (anaerobic, NADP)

1. rxn07456, EC 6.3.5.5
   2 ATP + NH3 + H2CO3 => 2 ADP + Phosphate + H+ + Carbamoylphosphate  (cytosol)
Subsystem: UREA CYCLE

1. rxn07573, EC 1.1.1.-
   NADPH + H+ + 3-Oxostearoyl-CoA => NADP + 3-Hydroxystearoyl-CoA  (cytosol)
Subsystem: Biosynthesis of unsaturated fatty acids

1. phenylacetonitrile aminohydrolase, EC 3.5.5.1
   NH3 + PACT => 2 H2O + H+ + Benzyl cyanide  (cytosol)
Subsystem: Styrene degradation

1. rxn07729, EC 1.13.12.-, 1.14.14.1
   NADPH + O2 + H+ + Caffeine => H2O + NADP + Formaldehyde + Paraxanthine  (cytosol)
Subsystem: Caffeine metabolism

1. ketol-acid reductoisomerase (2-Acetolactate), EC 1.1.1.86
   NADPH + H+ + 2-Aceto-2-hydroxybutanoate => NADP + 2,3-Dihydroxy-3-methylvalerate  (cytosol)
Subsystem: superpathway of branched chain amino acid biosynthesis

1. Spermidine acetyltransferase, EC 2.3.1.57
   Acetyl-CoA + Spermidine => CoA + H+ + N1-Acetylspermidine  (cytosol)
Subsystem: spermine and spermidine degradation I

1. stearoyl-glycerol-3-phosphate O-acyltransferase, EC 2.3.1.15
   Glycerol-3-phosphate + strcoa => CoA + 1-octadecanoyl-sn-glycerol 3-phosphate  (cytosol)
Subsystem: superpathway of phospholipid biosynthesis I (bacteria)

1. D-Galactose:NAD+ 1-oxidoreductase, EC 1.1.1.21
   NADH + H+ + Galactose <=> NAD + Dulcose  (cytosol)
2. D-Galactose:NADP+ 1-oxidoreductase, EC 1.1.1.21
   NADPH + H+ + Galactose <=> NADP + Dulcose  (cytosol)
Subsystem: Galactose metabolism

1. 2-dehydro-L-idonate:NADP+ 5-oxidoreductase, EC 1.1.1.274
   NADP + L-Sorbosonate <=> NADPH + H+ + 2,5-diketo-D-gluconate  (cytosol)
Subsystem: ketogluconate metabolism

1. 4-cresol:acceptor oxidoreductase (methyl-hydroxylating), EC 1.17.99.1
   p-Hydroxybenzaldehyde + 4 Reducedferredoxin => H2O + p-Cresol + 4 Oxidizedferredoxin  (cytosol)
Subsystem: Toluene degradation

1. ATP synthase (four protons for one ATP) (periplasm), EC 3.6.3.14, 7.1.2.2
   ADP [cytosol] + Phosphate [cytosol] + 4 H+ [extracellularC] => H2O [cytosol] + ATP [cytosol] + 3 H+ [cytosol]
Subsystem: ATP biosynthesis

1. 4-Methyl-2-oxopentanoate:NAD+ oxidoreductase, EC 1.2.1.25
   ADP + Phosphate + Isovaleryl-CoA => ATP + CoA + Isovaleric acid  (cytosol)
Subsystem: L-leucine degradation I